One subsystem of 12633 (SBRG/Pseudomonas_putida_GEMs), a genome-scale metabolic model of an organism or community that the file does not name: 18 reactions and 22 genes.
The model file names no subsystems; reactions are grouped by the subsystem or pathway that their identifiers have in BiGG, VMH, KEGG or MetaCyc, so a group may be only a fragment of its pathway.

reaction | equation | compartment | EC | gene rule | PMID
phosphoribosylpyrophosphate synthetase | ATP + Alpha-D-Ribose 5-phosphate ⇌ AMP + H+ + 5-Phospho-alpha-D-ribose 1-diphosphate | cytosol | 2.7.6.1 | PP_0722 | -
ATP phosphoribosyltransferase | ATP + 5-Phospho-alpha-D-ribose 1-diphosphate → Diphosphate + 1-(5-Phosphoribosyl)-ATP | cytosol | 2.4.2.17 | (PP_0965 and PP_4890) or 12633_00995 | -
phosphoribosyl ATP pyrophosphatase | H2O + 1-(5-Phosphoribosyl)-ATP → H+ + Diphosphate + 1-(5-Phosphoribosyl)-AMP | cytosol | 3.6.1.31 | PP_5015 or 12633_05137 | -
phosphoribosyl AMP cyclohydrolase | H2O + 1-(5-Phosphoribosyl)-AMP → 1-(5-Phosphoribosyl)-5-[(5-phosphoribosylamino)methylideneamino]imidazole-4-carboxamide | cytosol | 3.5.4.19 | 12633_05136 | -
1 5 phosphoribosyl 5 5 phosphoribosylamino methylideneamino imidazole 4 carboxamide isomerase | 1-(5-Phosphoribosyl)-5-[(5-phosphoribosylamino)methylideneamino]imidazole-4-carboxamide ⇌ 5-[(5-phospho-1-deoxyribulos-1-ylamino)methylideneamino]-1-(5-phosphoribosyl)imidazole-4-carboxamide | cytosol | 5.3.1.16 | 12633_00322 | -
Imidazole glycerol 3 phosphate synthase | L-Glutamine + 5-[(5-phospho-1-deoxyribulos-1-ylamino)methylideneamino]-1-(5-phosphoribosyl)imidazole-4-carboxamide → 5-Amino-1-(5-Phospho-D-ribosyl)imidazole-4-carboxamide + D-erythro-1-(Imidazol-4-yl)glycerol 3-phosphate + L-Glutamate + H+ | cytosol | 2.4.2.-, 4.1.3.-, 4.3.2. | PP_0293 and PP_0290 | -
imidazoleglycerol phosphate dehydratase | D-erythro-1-(Imidazol-4-yl)glycerol 3-phosphate → H2O + 3-(Imidazol-4-yl)-2-oxopropyl phosphate | cytosol | 4.2.1.19 | PP_0289 | -
histidinol phosphate transaminase | L-Glutamate + 3-(Imidazol-4-yl)-2-oxopropyl phosphate → 2-Oxoglutarate + L-Histidinol phosphate | cytosol | 2.6.1.9 | PP_0967 | -
histidinol phosphatase | H2O + L-Histidinol phosphate → L-Histidinol + Phosphate | cytosol | 3.1.3.15 | PP_0059 | -
histidinol dehydrogenase | H2O + L-Histidinol + 2 NAD+ → 3 H+ + L-Histidine + 2 NADH | cytosol | 1.1.1.23 | PP_0966 or 12633_00996 | -
histidase | L-Histidine → Ammonium + Urocanate | cytosol | 4.3.1.3 | PP_5032 | -
urocanase | H2O + Urocanate → 4-Imidazolone-5-propanoate | cytosol | 4.2.1.49 | PP_5033 | -
imidazolonepropionase | 4-Imidazolone-5-propanoate + H2O → N-Formimidoyl-L-glutamate + H+ | cytosol | 3.5.2.7 | 12633_05152 | -
N formimino L glutamate inimohydrolase | N-Formimidoyl-L-glutamate + H2O + H+ → N-Formyl-L-glutamate + Ammonium | cytosol | 3.5.3.13 | PP_5036 | -
N Formyl L glutamate amidohydrolase | N-Formyl-L-glutamate + H2O → Formate + L-Glutamate | cytosol | 3.5.1.68 | PP_5029 | -
Histidinol dehydrogenase, cytosol | H2O + L-Histidinol + 2 NAD+ → 3 H+ + L-Histidine + 2 NADH | cytosol | 1.1.1.23 | PP_0966 | -
1-(5-phosphoribosyl)-5-[(5-phosphoribosylamino)methylideneamino]imidazole-4-carboxamide isomerase, | 1-(5-Phosphoribosyl)-5-[(5-phosphoribosylamino)methylideneamino]imidazole-4-carboxamide → 5-[(5-phospho-1-deoxyribulos-1-ylamino)methylideneamino]-1-(5-phosphoribosyl)imidazole-4-carboxamide | cytosol | 5.3.1.16 | PP_0293 | -
Phosphoribosyl-AMP cyclohydrolase, | H2O + 1-(5-Phosphoribosyl)-AMP → 1-(5-Phosphoribosyl)-5-[(5-phosphoribosylamino)methylideneamino]imidazole-4-carboxamide | cytosol | 3.5.4.19 | PP_3320 or hisI | -

Subsystem: Histidine metabolism